Peptidoglycan biosynthesis in Oligella urethralis
Subsystem of 90245.4 (emmamglass/Bacterial_Pathogens_GENRE_Database), a genome-scale metabolic model of Oligella urethralis. It holds 7 reactions and 16 genes.
The model file names no subsystems; reactions are grouped by the subsystem or pathway that their identifiers have in BiGG, VMH, KEGG or MetaCyc, so a group may be only a fragment of its pathway.
Gene identifiers with a prefix, such as rxy:Rxyl_0022, appear to be sequence matches in KEGG and can belong to other species.

- Bactoprenyl diphosphate -> Undecaprenyl-diphospho-N-acetylmuramoyl--N-acetylglucosamine-L-ala-D-glu-meso-2-6-diaminopimeloyl-D-ala-D-ala in the cytosol. [Poly-N-Acetyl-D-Glucosaminyl-(1->4)-(N-Acetyl-D-Muramoylpentapeptide)]-Diphosphoundecaprenol:[N-Acetyl-D-Glucosaminyl-(1->4)-N-Acetyl-D-Muramoylpentapeptide]-Diphosphoundecaprenol Polysaccharidetransferase (EC 2.4.1.129), encoded by rxy:Rxyl_0022 or dol:Dole_0908 or nja:NSJP_0442 or tto:Thethe_00627 or cpy:Cphy_1337.
- Undecaprenyl-diphospho-N-acetylmuramoyl-L-alanyl-D-glutamyl-meso-2-6-diaminopimeloyl-D-alanyl-D-alanine + UDP-N-acetylglucosamine <-> Undecaprenyl-diphospho-N-acetylmuramoyl--N-acetylglucosamine-L-ala-D-glu-meso-2-6-diaminopimeloyl-D-ala-D-ala + UDP in the cytosol. Udp-N-Acetyl-D-Glucosamine:Undecaprenyl-Diphospho-N-Acetylmuramoyl-L-Alanyl-Gamma-D-Glutamyl-Meso-2,6-Diaminopimeloyl-D-Alanyl-D-Alanine 4-Beta-N-Acetylglucosaminlytransferase (EC 2.4.1.227), encoded by our:CEQ07_02265 or hoh:Hoch_3193 or lxy:O159_16300.
- UDP-N-acetylmuramoyl-L-alanyl-D-glutamyl-L-lysine + ATP + Ala-Ala <-> UDP-N-acetylmuramoyl-L-alanyl-D-glutamyl-L-lysyl-D-alanyl-D-alanine + ADP + Phosphate + H+ in the cytosol. Udp-N-Acetylmuramoyl-L-Alanyl-D-Glutamyl-L-Lysine:Alanyl-D-Alanine Ligase (Adp-Forming) (EC 6.3.2.10), encoded by kim:G3T16_04170 or hmo:HM1_1592 or halk:CUU95_12670.
- Bactoprenyl diphosphate + H2O -> Undecaprenylphosphate + Phosphate + 2 H+ in the cytosol. Undecaprenyl-diphosphate phosphohydrolase (EC 3.6.1.27), encoded by our:CEQ07_09325 or cari:FNU76_10650 or psed:DM292_00360 or our:CEQ07_07765.
- UDPMurAc(oyl-L-Ala-D-gamma-Glu-L-Lys-D-Ala-D-Ala) + Undecaprenylphosphate <-> MurAc(oyl-L-Ala-D-gamma-Glu-L-Lys-D-Ala-D-Ala)-diphospho- undecaprenol + UMP in the cytosol. Udpmurac(Oyl-L-Ala-D-Gamma-Glu-L-Lys-D-Ala-D-Ala):Undecaprenyl-Phosphate Phospho-N-Acetylmuramoyl-Pentapeptide-Transferase (EC 2.7.8.13), encoded by our:CEQ07_02250.
- Undecaprenylphosphate + UDP-N-acetylmuramoyl-L-alanyl-D-glutamyl-6-carboxy-L-lysyl-D-alanyl- D-alanine <-> UMP + Undecaprenyl-diphospho-N-acetylmuramoyl-L-alanyl-D-glutamyl-meso-2-6-diaminopimeloyl-D-alanyl-D-alanine in the cytosol. Udp-N-Acetylmuramoyl-L-Alanyl-Gamma-D-Glutamyl-Meso-2,6-Diaminopimeloyl-D-Alanyl-D-Alanine:Undecaprenyl-Phosphate Phospho-N-Acetylmuramoyl-Pentapeptide-Transferase (EC 2.7.8.13), encoded by our:CEQ07_02250.
- MurAc(oyl-L-Ala-D-gamma-Glu-L-Lys-D-Ala-D-Ala)-diphospho- undecaprenol + UDP-N-acetylglucosamine <-> Undecaprenyl-diphospho-N-acetylmuramoyl-(N-acetylglucosamine)-L-alanyl-gamma-D-glutamyl-L-lysyl-D-alanyl-D-alanine + UDP in the cytosol. Udp-N-Acetyl-D-Glucosamine:N-Acetyl-Alpha-D-Muramyl(Oyl-L-Ala-Gamma-D-Glu-L-Lys-D-Ala-D-Ala)-Diphosphoundecaprenol 4-Beta-N-Acetylglucosaminlytransferase (EC 2.4.1.227), encoded by our:CEQ07_02265 or hoh:Hoch_3193 or lxy:O159_16300.